One subsystem of Path2Models BMID000000140531, a genome-scale metabolic model of Escherichia coli O127:H6 (strain E2348/69 / EPEC): 6 reactions and 2 genes.
The model assigns no subsystems; reactions are grouped by the KEGG pathway of their KEGG reaction, so a group may be only a fragment of its pathway. Arrows are two-way because the pipeline did not curate directions.

1. 4-carboxymethylenebut-2-en-4-olide lactonohydrolase, EC 3.1.1.45
   H2O + trans-dienelactone ⇌ H(+) + maleylacetate  (intracellular)
   Genes: E2348C_3286 or E2348C_4144

2. 4-Carboxymethylenebut-2-en-4-olide lactonohydrolase, EC 3.1.1.45
   H2O + 4-carboxylatomethylenebut-2-en-4-olide ⇌ H(+) + maleylacetate  (intracellular)
   Genes: E2348C_3286 or E2348C_4144

3. 4-carboxymethylenebut-2-en-4-olide lactonohydrolase, EC 3.1.1.45
   H2O + 2,5-dichloro-trans-dienelactone ⇌ H(+) + 2,5-dichloro-4-oxohex-2-enedioate(2-)  (intracellular)
   Genes: E2348C_3286 or E2348C_4144

4. R05511, EC 3.1.1.45
   H2O + cis-2-chloro-4-carboxylatomethylenebut-2-en-1,4-olide ⇌ H(+) + 2-chloromaleylacetate  (intracellular)
   Genes: E2348C_3286 or E2348C_4144

5. Protoanemonin lactonohydrolase, EC 3.1.1.45
   H2O + protoanemonin ⇌ H(+) + cis-Acetylacrylate  (intracellular)
   Genes: E2348C_3286 or E2348C_4144

6. 2,3,5-trichlorodienelactone lactonohydrolase, EC 3.1.1.45
   H2O + 2,3,5-Trichlorodienelactone ⇌ H(+) + 2,3,5-trichloromaleylacetic acid  (intracellular)
   Genes: E2348C_3286 or E2348C_4144

Subsystem: Chlorocyclohexane and chlorobenzene degradation